SRR9274966.asm1 (Gibbons-Lab/2021_microbiome_course_data): Nitrogen metabolism
Organism: an organism or community that the file does not name
6 reactions and 3 genes.
The model file names no subsystems; reactions are grouped by the subsystem or pathway that their identifiers have in BiGG, VMH, KEGG or MetaCyc, so a group may be only a fragment of its pathway.

reaction | equation | compartment | EC | gene rule | PMID
ALLTN: Allantoinase | Allantoin + H2O => Allantoate + H+ | cytosol | 3.5.2.5 | - | -
H2CO3D: Carboxylic acid dissociation | CO2 + H2O <=> Carbonic acid | cytosol | - | k141_16_68 | -
NTRIR3pp: Nitrite Reductase (Ubiquinole-8, periplasm) | 2 H+ [periplasm] + Nitrite [periplasm] + 3 Ubiquinol-8 [cytosol] => 2 H2O [periplasm] + Ammonium [periplasm] + 3 Ubiquinone-8 [cytosol] | several | - | - | -
UGLYCH: Ureidoglycolate hydrolase | H2O + 2 H+ + (-)-Ureidoglycolate => CO2 + Glyoxylate + 2 Ammonium | cytosol | 3.5.1.116, 3.5.3.19 | - | -
GDH1: Glutamate dehydrogenase (NAD) | L-Glutamate + H2O + NAD+ <=> 2-Oxoglutarate + 2 H+ + NADH + Ammonia | cytosol | 1.4.1.2, 1.4.1.3, 1.4.1.4 | k141_16_81 | -
GLMS_syn: L-glutamate ferredoxin oxidoreductase | 2-Oxoglutarate + 2 Reduced ferredoxin + L-Glutamine + 2 H+ => 2 Oxidized ferredoxin + 2 L-Glutamate | cytosol | 1.4.7.1 | k141_4_11 | -

Genes: k141_16_81, k141_4_11, k141_16_68